Microbial metabolism in diverse environments - Caenibius sp. WL (part 1 of 2)
KEGG pathway caen01120
Organism: Caenibius sp. WL (Prokaryotes > Bacteria > Alphaproteobacteria > Caenibius)
Genes are placed on KEGG's reference pathway by orthology. The organism may not use every step.
Only part of this genome's gene assignments is listed here.
Class: Pathway map

Ectoine biosynthesis, aspartate => ectoine (module M00033, complete in this genome):
1. L-Aspartate <=> 4-Phospho-L-aspartate. ATP + L-Aspartate <=> ADP + 4-Phospho-L-aspartate (R00480, EC 2.7.2.4). Catalysed by aspartate kinase: K5X80_06320.
2. 4-Phospho-L-aspartate <=> L-Aspartate 4-semialdehyde. L-Aspartate 4-semialdehyde + Orthophosphate + NADP+ <=> 4-Phospho-L-aspartate + NADPH + H+ (R02291, EC 1.2.1.11). Catalysed by aspartate-semialdehyde dehydrogenase: K5X80_09195.
3. L-Aspartate 4-semialdehyde <=> L-2,4-Diaminobutanoate. L-Glutamate + L-Aspartate 4-semialdehyde <=> 2-Oxoglutarate + L-2,4-Diaminobutanoate (R06977, EC 2.6.1.76). Catalysed by diaminobutyrate-2-oxoglutarate transaminase: ectB (K5X80_12595).
4. L-2,4-Diaminobutanoate <=> N(gamma)-Acetyldiaminobutyrate. L-2,4-Diaminobutanoate + Acetyl-CoA <=> N(gamma)-Acetyldiaminobutyrate + CoA (R06978, EC 2.3.1.178). Catalysed by L-2,4-diaminobutyric acid acetyltransferase: ectA (K5X80_12600).
5. N(gamma)-Acetyldiaminobutyrate <=> Ectoine. N(gamma)-Acetyldiaminobutyrate <=> H2O + Ectoine (R06979, EC 4.2.1.108). Catalysed by L-ectoine synthase: K5X80_12590.

Pentose phosphate pathway, non-oxidative phase, fructose-6P => ribose-5P (module M00007, complete in this genome):
1. D-Fructose 6-phosphate + D-Glyceraldehyde 3-phosphate <=> D-Erythrose 4-phosphate + D-Xylulose 5-phosphate (R01067, EC 2.2.1.1). Catalysed by transketolase: tkt (K5X80_11200).
2. D-Erythrose 4-phosphate + D-Fructose 6-phosphate <=> Sedoheptulose 7-phosphate + D-Glyceraldehyde 3-phosphate. Sedoheptulose 7-phosphate + D-Glyceraldehyde 3-phosphate <=> D-Erythrose 4-phosphate + D-Fructose 6-phosphate (R08575, EC 2.2.1.2). Catalysed by transaldolase: fsa (K5X80_07740).
3. Sedoheptulose 7-phosphate + D-Glyceraldehyde 3-phosphate <=> D-Ribose 5-phosphate + D-Xylulose 5-phosphate (R01641, EC 2.2.1.1). Catalysed by transketolase: tkt.
4. D-Xylulose 5-phosphate <=> D-Ribulose 5-phosphate. D-Ribulose 5-phosphate <=> D-Xylulose 5-phosphate (R01529, EC 5.1.3.1). Catalysed by ribulose-phosphate 3-epimerase: rpe (K5X80_02880).
5. D-Ribulose 5-phosphate <=> D-Ribose 5-phosphate. D-Ribose 5-phosphate <=> D-Ribulose 5-phosphate (R01056, EC 5.3.1.6). Catalysed by ribose 5-phosphate isomerase B: rpiB (K5X80_10820).

Assimilatory sulfate reduction, sulfate => H2S (module M00176, complete in this genome):
1. Sulfate <=> Adenylyl sulfate. ATP + Sulfate <=> Diphosphate + Adenylyl sulfate (R00529, EC 2.7.7.4). Catalysed by bifunctional enzyme CysN/CysC: cysN (K5X80_02815); sulfate adenylyltransferase subunit 2: cysD (K5X80_02820).
2. Adenylyl sulfate <=> 3'-Phosphoadenylyl sulfate. ATP + Adenylyl sulfate <=> ADP + 3'-Phosphoadenylyl sulfate (R00509, EC 2.7.1.25). Catalysed by bifunctional enzyme CysN/CysC: cysN.
3. 3'-Phosphoadenylyl sulfate <=> Sulfite. Thioredoxin + 3'-Phosphoadenylyl sulfate <=> Thioredoxin disulfide + Sulfite + Adenosine 3',5'-bisphosphate (R02021, EC 1.8.4.8). Catalysed by phosphoadenosine phosphosulfate reductase: K5X80_15045.
4. Sulfite <=> Hydrogen sulfide. Hydrogen sulfide + 3 NADP+ + 3 H2O <=> Sulfite + 3 NADPH + 3 H+ (R00858, EC 1.8.1.2). Catalysed by sulfite reductase (NADPH) flavoprotein alpha-component: K5X80_04460, K5X80_04755; sulfite reductase (NADPH) hemoprotein beta-component: K5X80_04750, K5X80_15035.

CAM (Crassulacean acid metabolism), dark (module M00168, complete in this genome):
1. Phosphoenolpyruvate + CO2 <=> Oxaloacetate. Orthophosphate + Oxaloacetate <=> H2O + Phosphoenolpyruvate + CO2 (R00345, EC 4.1.1.31). Catalysed by phosphoenolpyruvate carboxylase: K5X80_15765.
2. Oxaloacetate <=> (S)-Malate. (S)-Malate + NAD+ <=> Oxaloacetate + NADH + H+ (R00342, EC 1.1.1.37). Catalysed by malate dehydrogenase: mdh (K5X80_08315).

CAM (Crassulacean acid metabolism), light (module M00169, complete in this genome):
1. (S)-Malate <=> Pyruvate + CO2. (S)-Malate + NADP+ <=> Pyruvate + CO2 + NADPH + H+ (R00216, EC 1.1.1.40). Catalysed by malate dehydrogenase (oxaloacetate-decarboxylating)(NADP+): K5X80_00310, K5X80_00780.
2. Pyruvate <=> Phosphoenolpyruvate. ATP + Pyruvate + Orthophosphate <=> AMP + Phosphoenolpyruvate + Diphosphate (R00206, EC 2.7.9.1). Catalysed by pyruvate, orthophosphate dikinase: ppdK (K5X80_10525).

Reductive pentose phosphate cycle (Calvin cycle) (module M00165, partly present):
1. CO2 + D-Ribulose 1,5-bisphosphate <=> 3-Phospho-D-glycerate. Reaction R00024.
2. 3-Phospho-D-glycerate <=> 3-Phospho-D-glyceroyl phosphate. ATP + 3-Phospho-D-glycerate <=> ADP + 3-Phospho-D-glyceroyl phosphate (R01512, EC 2.7.2.3). Catalysed by phosphoglycerate kinase: K5X80_11190.
3. 3-Phospho-D-glyceroyl phosphate <=> D-Glyceraldehyde 3-phosphate. D-Glyceraldehyde 3-phosphate + Orthophosphate + NAD+ <=> 3-Phospho-D-glyceroyl phosphate + NADH + H+ (R01061, EC 1.2.1.12). Catalysed by glyceraldehyde 3-phosphate dehydrogenase (phosphorylating): gap (K5X80_11195).
4. D-Glyceraldehyde 3-phosphate <=> Glycerone phosphate (R01015, EC 5.3.1.1). Catalysed by triosephosphate isomerase (TIM): tpiA (K5X80_09845).
5. D-Glyceraldehyde 3-phosphate + Glycerone phosphate <=> D-Fructose 1,6-bisphosphate. D-Fructose 1,6-bisphosphate <=> Glycerone phosphate + D-Glyceraldehyde 3-phosphate (R01068, EC 4.1.2.13). Catalysed by fructose-bisphosphate aldolase, class I: K5X80_11180.
6. D-Fructose 1,6-bisphosphate <=> D-Fructose 6-phosphate. D-Fructose 1,6-bisphosphate + H2O <=> D-Fructose 6-phosphate + Orthophosphate (R00762, EC 3.1.3.11). Catalysed by fructose-1,6-bisphosphatase II / sedoheptulose-1,7-bisphosphatase: glpX (K5X80_01790).
7. D-Fructose 6-phosphate + D-Glyceraldehyde 3-phosphate <=> D-Erythrose 4-phosphate + D-Xylulose 5-phosphate. Reaction R01067 (tkt), as in step 1 of module M00007.
8. D-Erythrose 4-phosphate + Glycerone phosphate <=> Sedoheptulose 1,7-bisphosphate. Sedoheptulose 1,7-bisphosphate <=> Glycerone phosphate + D-Erythrose 4-phosphate (R01829, EC 4.1.2.13). Catalysed by fructose-bisphosphate aldolase, class I: K5X80_11180.
9. From the product of step 7: D-Erythrose 4-phosphate + D-Fructose 6-phosphate <=> Sedoheptulose 7-phosphate + D-Glyceraldehyde 3-phosphate. Reaction R08575 (fsa), as in step 2 of module M00007.
10. From the product of step 8: Sedoheptulose 1,7-bisphosphate <=> Sedoheptulose 7-phosphate. Sedoheptulose 1,7-bisphosphate + H2O <=> Sedoheptulose 7-phosphate + Orthophosphate (R01845, EC 3.1.3.11, 3.1.3.37). Catalysed by fructose-1,6-bisphosphatase II / sedoheptulose-1,7-bisphosphatase: glpX.
11. Sedoheptulose 7-phosphate + D-Glyceraldehyde 3-phosphate <=> D-Ribose 5-phosphate + D-Xylulose 5-phosphate. Reaction R01641 (tkt), as in step 3 of module M00007.
12. D-Ribose 5-phosphate <=> D-Ribulose 5-phosphate. Reaction R01056 (rpiB), as in step 5 of module M00007.
13. From the product of step 11: D-Xylulose 5-phosphate <=> D-Ribulose 5-phosphate. Reaction R01529 (rpe), as in step 4 of module M00007.
14. D-Ribulose 5-phosphate <=> D-Ribulose 1,5-bisphosphate. Reaction R01523.

Reductive citrate cycle (Arnon-Buchanan cycle) (module M00173, partly present):
1. Acetyl-CoA <=> Pyruvate. 2 Reduced ferredoxin + Acetyl-CoA + CO2 + 2 H+ <=> 2 Oxidized ferredoxin + Pyruvate + CoA (R01196, EC 1.2.7.11). Catalysed by 2-oxoglutarate/2-oxoacid ferredoxin oxidoreductase subunit alpha: K5X80_09395; 2-oxoglutarate/2-oxoacid ferredoxin oxidoreductase subunit beta: K5X80_09400.
2. Pyruvate <=> Phosphoenolpyruvate. Reaction R00206 (ppdK), as in step 2 of module M00169.
3. Phosphoenolpyruvate <=> Oxaloacetate. Reaction R00345 (K5X80_15765), as in step 1 of module M00168.
4. Oxaloacetate <=> (S)-Malate. Reaction R00342 (mdh), as in step 2 of module M00168.
5. (S)-Malate <=> Fumarate. (S)-Malate <=> Fumarate + H2O (R01082, EC 4.2.1.2). Catalysed by fumarate hydratase, class I: K5X80_02400; fumarate hydratase, class II: fumC (K5X80_06520).
6. Fumarate <=> Succinate. Quinone + Succinate <=> Hydroquinone + Fumarate (R02164, EC 1.3.5.1). Catalysed by succinate dehydrogenase flavoprotein subunit: sdhA (K5X80_09335); succinate dehydrogenase iron-sulfur subunit: K5X80_09605; succinate dehydrogenase cytochrome b subunit: sdhC (K5X80_09325); succinate dehydrogenase membrane anchor subunit: sdhD (K5X80_09330).
7. Succinate <=> Succinyl-CoA. ATP + Succinate + CoA <=> ADP + Orthophosphate + Succinyl-CoA (R00405, EC 6.2.1.5). Catalysed by succinyl-CoA synthetase alpha subunit: sucD (K5X80_08310); succinyl-CoA synthetase beta subunit: sucC (K5X80_01965).
8. Succinyl-CoA <=> 2-Oxoglutarate. 2 Reduced ferredoxin + Succinyl-CoA + CO2 + 2 H+ <=> 2 Oxidized ferredoxin + 2-Oxoglutarate + CoA (R01197, EC 1.2.7.11, 1.2.7.3). Catalysed by 2-oxoglutarate/2-oxoacid ferredoxin oxidoreductase subunit alpha: K5X80_09395; 2-oxoglutarate/2-oxoacid ferredoxin oxidoreductase subunit beta: K5X80_09400.
9. 2-Oxoglutarate <=> Isocitrate. Isocitrate + NADP+ <=> 2-Oxoglutarate + CO2 + NADPH + H+ (R00267, EC 1.1.1.42). Catalysed by isocitrate dehydrogenase: K5X80_08495.
10. Isocitrate <=> cis-Aconitate. Isocitrate <=> cis-Aconitate + H2O (R01900, EC 4.2.1.3). Catalysed by aconitate hydratase: acnA (K5X80_16590).
11. cis-Aconitate <=> Citrate. Citrate <=> cis-Aconitate + H2O (R01325, EC 4.2.1.3). Catalysed by aconitate hydratase: acnA.
12. Citrate <=> (3S)-Citryl-CoA. Reaction R01322.
13. (3S)-Citryl-CoA <=> Oxaloacetate + Acetyl-CoA. Reaction R00354.

Pentose phosphate pathway (Pentose phosphate cycle) (module M00004, partly present):
1. beta-D-Glucose 6-phosphate <=> D-Glucono-1,5-lactone 6-phosphate. Reaction R02736 or R10907.
2. D-Glucono-1,5-lactone 6-phosphate <=> 6-Phospho-D-gluconate. Reaction R02035.
3. 6-Phospho-D-gluconate <=> D-Ribulose 5-phosphate. Reaction R01528 or R10221.
4. D-Ribulose 5-phosphate <=> D-Xylulose 5-phosphate. Reaction R01529 (rpe), as in step 4 of module M00007.
5. From the product of step 3: D-Ribulose 5-phosphate <=> D-Ribose 5-phosphate. Reaction R01056 (rpiB), as in step 5 of module M00007.
6. D-Ribose 5-phosphate + D-Xylulose 5-phosphate <=> Sedoheptulose 7-phosphate + D-Glyceraldehyde 3-phosphate. Reaction R01641 (tkt), as in step 3 of module M00007.
7. Sedoheptulose 7-phosphate + D-Glyceraldehyde 3-phosphate <=> D-Erythrose 4-phosphate + D-Fructose 6-phosphate. Reaction R08575 (fsa), as in step 2 of module M00007.
8. D-Erythrose 4-phosphate + D-Xylulose 5-phosphate <=> D-Fructose 6-phosphate + D-Glyceraldehyde 3-phosphate. Reaction R01067 (tkt), as in step 1 of module M00007.
9. D-Fructose 6-phosphate <=> alpha-D-Glucose 6-phosphate. alpha-D-Glucose 6-phosphate <=> D-Fructose 6-phosphate (R13199, EC 5.3.1.9). Catalysed by glucose-6-phosphate isomerase: pgi (K5X80_11470).
10. alpha-D-Glucose 6-phosphate <=> beta-D-Glucose 6-phosphate (R02739, EC 5.3.1.9). Catalysed by glucose-6-phosphate isomerase: pgi.

F420 biosynthesis, archaea (module M00378, partly present):
1. 5-Amino-6-(1-D-ribitylamino)uracil <=> 5-Amino-5-(4-hydroxybenzyl)-6-(D-ribitylimino)-5,6-dihydrouracil. 5-Amino-6-(1-D-ribitylamino)uracil + L-Tyrosine + S-Adenosyl-L-methionine <=> 5-Amino-5-(4-hydroxybenzyl)-6-(D-ribitylimino)-5,6-dihydrouracil + Iminoglycine + L-Methionine + 5'-Deoxyadenosine (R12161, EC 2.5.1.147). Catalysed by FO synthase: cofH (K5X80_05825).
2. 5-Amino-5-(4-hydroxybenzyl)-6-(D-ribitylimino)-5,6-dihydrouracil <=> 7,8-Didemethyl-8-hydroxy-5-deazariboflavin. 5-Amino-5-(4-hydroxybenzyl)-6-(D-ribitylimino)-5,6-dihydrouracil + S-Adenosyl-L-methionine <=> 7,8-Didemethyl-8-hydroxy-5-deazariboflavin + Ammonia + L-Methionine + 5'-Deoxyadenosine (R12162, EC 4.3.1.32). Catalysed by FO synthase: cofH.
3. New starting compound: (2S)-2-Phospholactate <=> (2S)-Lactyl-2-diphospho-5'-guanosine. Reaction R09397.
4. (2S)-Lactyl-2-diphospho-5'-guanosine + 7,8-Didemethyl-8-hydroxy-5-deazariboflavin <=> Coenzyme F420-0. 7,8-Didemethyl-8-hydroxy-5-deazariboflavin + (2S)-Lactyl-2-diphospho-5'-guanosine <=> Coenzyme F420-0 + GMP (R09398, EC 2.7.8.28). Catalysed by LPPG:FO 2-phospho-L-lactate transferase: cofD (K5X80_05810).
5. Coenzyme F420-0 <=> Coenzyme F420-1. Coenzyme F420-0 + GTP + L-Glutamate <=> Coenzyme F420-1 + GDP + Orthophosphate (R09399, EC 6.3.2.31). Catalysed by coenzyme F420-0:L-glutamate ligase / coenzyme F420-1:gamma-L-glutamate ligase: cofE (K5X80_05815).
6. Coenzyme F420-1 <=> Coenzyme F420. Coenzyme F420-1 + GTP + L-Glutamate <=> Coenzyme F420 + GDP + Orthophosphate (R09400, EC 6.3.2.34). Catalysed by coenzyme F420-0:L-glutamate ligase / coenzyme F420-1:gamma-L-glutamate ligase: cofE.

Semi-phosphorylative Entner-Doudoroff pathway, gluconate => glycerate-3P (module M00308, partly present):
1. D-Gluconic acid <=> 2-Dehydro-3-deoxy-D-gluconate. Reaction R01538.
2. 2-Dehydro-3-deoxy-D-gluconate <=> 2-Dehydro-3-deoxy-6-phospho-D-gluconate. ATP + 2-Dehydro-3-deoxy-D-gluconate <=> ADP + 2-Dehydro-3-deoxy-6-phospho-D-gluconate (R01541, EC 2.7.1.45). Catalysed by 2-dehydro-3-deoxygluconokinase: K5X80_12785.
3. 2-Dehydro-3-deoxy-6-phospho-D-gluconate <=> D-Glyceraldehyde 3-phosphate + Pyruvate (R05605, EC 4.1.2.14). Catalysed by 2-dehydro-3-deoxyphosphogluconate aldolase / (4S)-4-hydroxy-2-oxoglutarate aldolase: eda (K5X80_12745).
4. D-Glyceraldehyde 3-phosphate <=> 3-Phospho-D-glyceroyl phosphate. Reaction R01061 (gap), as in step 3 of module M00165.
5. 3-Phospho-D-glyceroyl phosphate <=> 3-Phospho-D-glycerate. Reaction R01512 (K5X80_11190), as in step 2 of module M00165.

Further reactions:
* Acetyl-CoA <=> Malonyl-CoA. ATP + Acetyl-CoA + HCO3- <=> ADP + Orthophosphate + Malonyl-CoA (R00742, EC 6.4.1.2). Catalysed by acetyl-CoA carboxylase, biotin carboxylase subunit: accC (K5X80_11940); acetyl-CoA carboxylase carboxyl transferase subunit alpha: K5X80_11400; acetyl-CoA carboxylase carboxyl transferase subunit beta: accD (K5X80_09000); acetyl-CoA carboxylase biotin carboxyl carrier protein: accB (K5X80_11935).
* 3-Hydroxypropionyl-CoA <=> Propenoyl-CoA. 3-Hydroxypropionyl-CoA <=> Propenoyl-CoA + H2O (R03045, EC 4.2.1.17). Catalysed by enoyl-CoA hydratase: K5X80_15900.
* Propanoyl-CoA <=> (S)-Methylmalonyl-CoA. ATP + Propanoyl-CoA + HCO3- <=> ADP + Orthophosphate + (S)-Methylmalonyl-CoA (R01859, EC 6.4.1.3). Catalysed by propionyl-CoA carboxylase alpha subunit: K5X80_11430; propionyl-CoA carboxylase beta subunit: K5X80_11455.
* (S)-Methylmalonyl-CoA <=> (R)-Methylmalonyl-CoA. (R)-Methylmalonyl-CoA <=> (S)-Methylmalonyl-CoA (R02765, EC 5.1.99.1). Catalysed by methylmalonyl-CoA/ethylmalonyl-CoA epimerase: mce (K5X80_11450), K5X80_13735.
* (R)-Methylmalonyl-CoA <=> Succinyl-CoA (R00833, EC 5.4.99.2). Catalysed by methylmalonyl-CoA mutase: scpA (K5X80_11440); methylmalonyl-CoA mutase, N-terminal domain: K5X80_05990; methylmalonyl-CoA mutase, C-terminal domain: K5X80_05995.
* Crotonoyl-CoA <=> (S)-3-Hydroxybutanoyl-CoA. (S)-3-Hydroxybutanoyl-CoA <=> Crotonoyl-CoA + H2O (R03026, EC 4.2.1.17). Catalysed by enoyl-CoA hydratase: K5X80_15900.
* (S)-3-Hydroxybutanoyl-CoA <=> Acetoacetyl-CoA. (S)-3-Hydroxybutanoyl-CoA + NAD+ <=> Acetoacetyl-CoA + NADH + H+ (R01975, EC 1.1.1.35). Catalysed by 3-hydroxyacyl-CoA dehydrogenase: K5X80_00240, K5X80_01410.
* Acetoacetyl-CoA <=> Acetyl-CoA. 2 Acetyl-CoA <=> CoA + Acetoacetyl-CoA (R00238, EC 2.3.1.9). Catalysed by acetyl-CoA C-acetyltransferase: bktB (K5X80_02805), K5X80_09665, bktB (K5X80_12845), K5X80_14625, K5X80_14665, K5X80_14845.
* 2-Hydroxy-2,4-pentadienoate <=> 4-Hydroxy-2-oxopentanoate. 2-Hydroxy-2,4-pentadienoate + H2O <=> 4-Hydroxy-2-oxopentanoate (R02601, EC 4.2.1.80). Catalysed by 2-oxopent-4-enoate/cis-2-oxohex-4-enoate hydratase: K5X80_14735.
* 4-Hydroxy-2-oxopentanoate <=> Pyruvate + Acetaldehyde. Acetaldehyde + Pyruvate <=> 4-Hydroxy-2-oxopentanoate (R00750, EC 4.1.3.39). Catalysed by 4-hydroxy 2-oxovalerate aldolase: dmpG (K5X80_05370).
* Acetaldehyde <=> Acetyl-CoA. Acetaldehyde + CoA + NAD+ <=> Acetyl-CoA + NADH + H+ (R00228, EC 1.2.1.10). Catalysed by acetaldehyde dehydrogenase: K5X80_05365.
* 2-Hydroxy-cis-hex-2,4-dienoate <=> 4-Hydroxy-2-oxohexanoic acid. 2-Hydroxy-cis-hex-2,4-dienoate + H2O <=> 4-Hydroxy-2-oxohexanoic acid (R05864, EC 4.2.1.132). Catalysed by 2-oxopent-4-enoate/cis-2-oxohex-4-enoate hydratase: K5X80_14735.
* Acetoacetyl-CoA <=> (R)-3-Hydroxybutanoyl-CoA. (R)-3-Hydroxybutanoyl-CoA + NADP+ <=> Acetoacetyl-CoA + NADPH + H+ (R01977, EC 1.1.1.36). Catalysed by acetoacetyl-CoA reductase: phbB (K5X80_03025).
* (2S)-Ethylmalonyl-CoA <=> (2R)-Ethylmalonyl-CoA (R09979, EC 5.1.99.1). Catalysed by methylmalonyl-CoA/ethylmalonyl-CoA epimerase: mce, K5X80_13735.
* Oxaloacetate + Acetyl-CoA <=> Citrate. Citrate + CoA <=> Acetyl-CoA + H2O + Oxaloacetate (R00351, EC 2.3.3.1). Catalysed by citrate synthase: K5X80_09790.
* Isocitrate <=> Oxalosuccinate. Isocitrate + NADP+ <=> Oxalosuccinate + NADPH + H+ (R01899, EC 1.1.1.42). Catalysed by isocitrate dehydrogenase: K5X80_08495.
* Oxalosuccinate <=> 2-Oxoglutarate. Oxalosuccinate <=> 2-Oxoglutarate + CO2 (R00268, EC 1.1.1.42). Catalysed by isocitrate dehydrogenase: K5X80_08495.
* 2-Oxoglutarate <=> L-Glutamate. L-Glutamate + NADP+ + H2O <=> 2-Oxoglutarate + Ammonia + NADPH + H+ (R00248, EC 1.4.1.13, 1.4.1.4). Catalysed by glutamate dehydrogenase (NADP+): K5X80_00785; glutamate synthase (NADPH) large chain: gltB (K5X80_03095); glutamate synthase (NADPH) small chain: K5X80_03090.
* 5-Oxopentanoate <=> Glutarate. 5-Oxopentanoate + NAD+ + H2O <=> Glutarate + NADH + H+ (R02401, EC 1.2.1.20). Catalysed by succinate-semialdehyde dehydrogenase / glutarate-semialdehyde dehydrogenase: K5X80_06400, K5X80_06745.
* Glycine <=> L-Serine. 5,10-Methylenetetrahydrofolate + Glycine + H2O <=> Tetrahydrofolate + L-Serine (R00945, EC 2.1.2.1). Catalysed by glycine hydroxymethyltransferase: K5X80_10825.
* Hydroxypyruvate <=> D-Glycerate. D-Glycerate + NAD+ <=> Hydroxypyruvate + NADH + H+ (R01388, EC 1.1.1.26). Catalysed by glyoxylate reductase: K5X80_09655.
* 2-Phospho-D-glycerate <=> Phosphoenolpyruvate. 2-Phospho-D-glycerate <=> Phosphoenolpyruvate + H2O (R00658, EC 4.2.1.11). Catalysed by enolase 1/2/3: eno (K5X80_10760).
* trans-Cinnamate <=> cis-3-(3-Carboxyethenyl)-3,5-cyclohexadiene-1,2-diol. trans-Cinnamate + Oxygen + NADH + H+ <=> cis-3-(3-Carboxyethenyl)-3,5-cyclohexadiene-1,2-diol + NAD+ (R06783, EC 1.14.12.19). Catalysed by 3-phenylpropionate/trans-cinnamate dioxygenase ferredoxin reductase component: K5X80_02945.
* 2-(1,2-Epoxy-1,2-dihydrophenyl)acetyl-CoA <=> 2-Oxepin-2(3H)-ylideneacetyl-CoA (R09837, EC 5.3.3.18). Catalysed by 2-(1,2-epoxy-1,2-dihydrophenyl)acetyl-CoA isomerase: K5X80_04635, K5X80_11445.
* 3-Oxo-5,6-dehydrosuberyl-CoA <=> 5-Carboxy-2-pentenoyl-CoA. 3-Oxo-5,6-dehydrosuberyl-CoA + CoA <=> 5-Carboxy-2-pentenoyl-CoA + Acetyl-CoA (R09839, EC 2.3.1.223). Catalysed by 2-(1,2-epoxy-1,2-dihydrophenyl)acetyl-CoA isomerase: K5X80_04635, K5X80_11445.
* 5-Carboxy-2-pentenoyl-CoA <=> (3S)-3-Hydroxyadipyl-CoA. 5-Carboxy-2-pentenoyl-CoA + H2O <=> (3S)-3-Hydroxyadipyl-CoA (R06942, EC 4.2.1.17). Catalysed by enoyl-CoA hydratase: K5X80_15900.
* (3S)-3-Hydroxyadipyl-CoA <=> 3-Oxoadipyl-CoA. (3S)-3-Hydroxyadipyl-CoA + NAD+ <=> 3-Oxoadipyl-CoA + NADH + H+ (R06941, EC 1.1.1.157). Catalysed by 3-hydroxybutyryl-CoA dehydrogenase: K5X80_00320.
* Acetate <=> Acetyl-CoA. ATP + Acetate + CoA <=> AMP + Diphosphate + Acetyl-CoA (R00235, EC 6.2.1.1). Catalysed by acetyl-CoA synthetase: acs (K5X80_01715).
* 10-Formyltetrahydrofolate <=> 5,10-Methenyltetrahydrofolate. 5,10-Methenyltetrahydrofolate + H2O <=> 10-Formyltetrahydrofolate + H+ (R01655, EC 3.5.4.9). Catalysed by methylenetetrahydrofolate dehydrogenase (NADP+) / methenyltetrahydrofolate cyclohydrolase: folD (K5X80_03420).
* 5,10-Methenyltetrahydrofolate <=> 5,10-Methylenetetrahydrofolate. 5,10-Methylenetetrahydrofolate + NADP+ <=> 5,10-Methenyltetrahydrofolate + NADPH (R01220, EC 1.5.1.5). Catalysed by methylenetetrahydrofolate dehydrogenase (NADP+) / methenyltetrahydrofolate cyclohydrolase: folD.
* 5,10-Methylenetetrahydrofolate <=> 5-Methyltetrahydrofolate. 5-Methyltetrahydrofolate + NAD+ <=> 5,10-Methylenetetrahydrofolate + NADH + H+ (R07168, EC 1.5.1.54). Catalysed by methylenetetrahydrofolate reductase (NADH): metF (K5X80_03160).
* (2R)-3-Sulfolactate <=> 3-Sulfopyruvate. (2R)-3-Sulfolactate + NAD+ <=> 3-Sulfopyruvate + NADH + H+ (R07136, EC 1.1.1.37). Catalysed by malate dehydrogenase: mdh.
* D-Galacturonate <=> D-Tagaturonate (R01983, EC 5.3.1.12). Catalysed by glucuronate isomerase: uxaC (K5X80_12770).
* 3-Oxopropanoate <=> Acetyl-CoA. 3-Oxopropanoate + CoA + NAD+ <=> Acetyl-CoA + CO2 + NADH + H+ (R00705, EC 1.2.1.18, 1.2.1.27). Catalysed by malonate-semialdehyde dehydrogenase (acetylating) / methylmalonate-semialdehyde dehydrogenase: K5X80_15875.
* 3-Oxopropanoate <=> Acetyl-CoA. 3-Oxopropanoate + CoA + NADP+ <=> Acetyl-CoA + CO2 + NADPH + H+ (R00706, EC 1.2.1.18). Catalysed by malonate-semialdehyde dehydrogenase (acetylating) / methylmalonate-semialdehyde dehydrogenase: K5X80_15875.
* D-Fructose 6-phosphate <=> D-Fructose 1,6-bisphosphate. ATP + D-Fructose 6-phosphate <=> ADP + D-Fructose 1,6-bisphosphate (R00756, EC 2.7.1.11). Catalysed by 6-phosphofructokinase 2: K5X80_16100.
* Oxaloacetate <=> Phosphoenolpyruvate. ATP + Oxaloacetate <=> ADP + Phosphoenolpyruvate + CO2 (R00341, EC 4.1.1.49). Catalysed by phosphoenolpyruvate carboxykinase (ATP): K5X80_07515.
* 3-(Methylthio)propanoyl-CoA <=> 3-(Methylthio)acryloyl-CoA. 3-(Methylthio)propanoyl-CoA + Acceptor <=> 3-(Methylthio)acryloyl-CoA + Reduced acceptor (R11130, EC 1.3.99.41). Catalysed by 3-(methylsulfanyl)propanoyl-CoA dehydrogenase: K5X80_10505.
* (Z)-But-2-ene-1,2,3-tricarboxylate <=> (2S,3R)-3-Hydroxybutane-1,2,3-tricarboxylate. (2S,3R)-3-Hydroxybutane-1,2,3-tricarboxylate <=> (Z)-But-2-ene-1,2,3-tricarboxylate + H2O (R04425, EC 4.2.1.99). Catalysed by aconitate hydratase A / 2-methylisocitrate dehydratase: acnA.
* Acetaldehyde <=> Acetate. Acetaldehyde + NAD+ + H2O <=> Acetate + NADH + H+ (R00710, EC 1.2.1.3). Catalysed by aldehyde dehydrogenase (NAD+): K5X80_05215, K5X80_12720.
* Glycolate <=> Glyoxylate. Glycolate + Oxygen <=> Glyoxylate + Hydrogen peroxide (R00475, EC 1.1.3.15). Catalysed by glycolate dehydrogenase FAD-linked subunit: K5X80_13180; glycolate dehydrogenase FAD-binding subunit: K5X80_13175; glycolate dehydrogenase iron-sulfur subunit: glcF (K5X80_13170).
* Glycolate <=> Glyoxylate. Glycolate + Acceptor <=> Glyoxylate + Reduced acceptor (R00476, EC 1.1.99.14). Catalysed by glycolate dehydrogenase FAD-linked subunit: K5X80_13180; glycolate dehydrogenase FAD-binding subunit: K5X80_13175; glycolate dehydrogenase iron-sulfur subunit: glcF.
* Glycolate <=> Glyoxylate. Glycolate + NAD+ <=> Glyoxylate + NADH + H+ (R00717, EC 1.1.1.26). Catalysed by glyoxylate reductase: K5X80_09655.
* (S)-Malate <=> Glyoxylate. (S)-Malate + CoA <=> Acetyl-CoA + H2O + Glyoxylate (R00472, EC 2.3.3.9). Catalysed by malate synthase: K5X80_13160.
* Pyruvate <=> Phosphoenolpyruvate. ATP + Pyruvate <=> ADP + Phosphoenolpyruvate (R00200, EC 2.7.1.40). Catalysed by pyruvate kinase: pyk (K5X80_06255).
* Enolpyruvoyl-2-diphospho-5'-guanosine + 7,8-Didemethyl-8-hydroxy-5-deazariboflavin <=> Dehydro coenzyme F420-0. Enolpyruvoyl-2-diphospho-5'-guanosine + 7,8-Didemethyl-8-hydroxy-5-deazariboflavin <=> GMP + Dehydro coenzyme F420-0 (R12648, EC 2.7.8.28). Catalysed by LPPG:FO 2-phospho-L-lactate transferase: cofD.
* Pyruvate <=> Acetyl-CoA. Pyruvate + CoA + NAD+ <=> Acetyl-CoA + CO2 + NADH + H+ (R00209, EC 1.2.1.104). Catalysed by pyruvate dehydrogenase E1 component subunit alpha: pdhA (K5X80_10055); pyruvate dehydrogenase E1 component subunit beta: K5X80_10060; dihydrolipoyl dehydrogenase: lpdA (K5X80_08295), lpdA (K5X80_10295), lpdA (K5X80_12850); pyruvate dehydrogenase E2 component (dihydrolipoyllysine-residue acetyltransferase): K5X80_10300, K5X80_12865.
* Pyruvate + Succinate semialdehyde <=> 2,4-Dihydroxyhept-2-enedioate. Succinate semialdehyde + Pyruvate <=> 2,4-Dihydroxyhept-2-enedioate (R01647, EC 4.1.2.52). Catalysed by 4-hydroxy-2-oxoheptanedioate aldolase: K5X80_04445.
* Succinate semialdehyde <=> Succinate. Succinate semialdehyde + NAD+ + H2O <=> Succinate + NADH + H+ (R00713, EC 1.2.1.16). Catalysed by succinate-semialdehyde dehydrogenase / glutarate-semialdehyde dehydrogenase: K5X80_06400, K5X80_06745.
* Succinate semialdehyde <=> Succinate. Succinate semialdehyde + NADP+ + H2O <=> Succinate + NADPH + H+ (R00714, EC 1.2.1.16, 1.2.1.79). Catalysed by succinate-semialdehyde dehydrogenase / glutarate-semialdehyde dehydrogenase: K5X80_06400, K5X80_06745.
* (S)-3-Hydroxybutanoyl-CoA <=> Acetoacetyl-CoA. (S)-3-Hydroxybutanoyl-CoA + NADP+ <=> Acetoacetyl-CoA + NADPH + H+ (R01976, EC 1.1.1.157). Catalysed by 3-hydroxybutyryl-CoA dehydrogenase: K5X80_00320.
* L-Glutamate <=> L-Glutamine. 2 L-Glutamate + NADP+ <=> L-Glutamine + 2-Oxoglutarate + NADPH + H+ (R00114, EC 1.4.1.13). Catalysed by glutamate synthase (NADPH) large chain: gltB; glutamate synthase (NADPH) small chain: K5X80_03090.
* 2-Oxoglutarate <=> Succinyl-CoA. 2-Oxoglutarate + CoA + NAD+ <=> Succinyl-CoA + CO2 + NADH + H+ (R08549, EC 1.2.1.105). Catalysed by 2-oxoglutarate dehydrogenase E1 component: K5X80_08305; dihydrolipoyl dehydrogenase: lpdA; 2-oxoglutarate dehydrogenase E2 component (dihydrolipoamide succinyltransferase): odhB (K5X80_08300).
* L-Glutamate <=> L-Glutamyl-tRNA(Glu). tRNA(Glu) + L-Glutamate + ATP <=> L-Glutamyl-tRNA(Glu) + Diphosphate + AMP (R05578, EC 6.1.1.17). Catalysed by glutamyl-tRNA synthetase: gltX (K5X80_06250), gltX (K5X80_09795).
